A KEGG organism pathway
Organism: Hymenobacter taeanensis (Prokaryotes > Bacteria > Bacteroidota > Hymenobacter) (part 1 of 7)
Projected from a reference pathway through KEGG orthologs, so not all of it need apply to this organism.

Reaction sequence 1:
Step 1: Acetyl-[acyl-carrier protein] + Malonyl-[acyl-carrier protein] <=> Acetoacetyl-[acp]. Acetyl-[acyl-carrier protein] + Malonyl-[acyl-carrier protein] <=> Acetoacetyl-[acp] + CO2 + Acyl-carrier protein (R04355, EC 2.3.1.179). Catalysed by 3-oxoacyl-[acyl-carrier-protein] synthase II: fabF (HMJ29_11340).
Step 2: Acetoacetyl-[acp] <=> (3R)-3-Hydroxybutanoyl-[acyl-carrier protein]. (3R)-3-Hydroxybutanoyl-[acyl-carrier protein] + NADP+ <=> Acetoacetyl-[acp] + NADPH + H+ (R04533, EC 1.1.1.100). Catalysed by 3-oxoacyl-[acyl-carrier protein] reductase: HMJ29_08295, fabG (HMJ29_12675), HMJ29_13925.
Step 3: (3R)-3-Hydroxybutanoyl-[acyl-carrier protein] <=> But-2-enoyl-[acyl-carrier protein]. (3R)-3-Hydroxybutanoyl-[acyl-carrier protein] <=> But-2-enoyl-[acyl-carrier protein] + H2O (R04428, EC 4.2.1.59). Catalysed by UDP-3-O-[3-hydroxymyristoyl] N-acetylglucosamine deacetylase / 3-hydroxyacyl-[acyl-carrier-protein] dehydratase: HMJ29_16555.
Step 4: But-2-enoyl-[acyl-carrier protein] <=> Butyryl-[acp]. Butyryl-[acp] + NAD+ <=> But-2-enoyl-[acyl-carrier protein] + NADH + H+ (R04429, EC 1.3.1.9). Catalysed by enoyl-[acyl-carrier protein] reductase I: HMJ29_11955. Alternatively: Butyryl-[acp] + NADP+ <=> But-2-enoyl-[acyl-carrier protein] + NADPH + H+ (R04430, EC 1.3.1.10). Catalysed by enoyl-[acyl-carrier protein] reductase I: HMJ29_11955.
Step 5: Butyryl-[acp] + Malonyl-[acyl-carrier protein] <=> 3-Oxohexanoyl-[acp]. Butyryl-[acp] + Malonyl-[acyl-carrier protein] <=> 3-Oxohexanoyl-[acp] + CO2 + Acyl-carrier protein (R04952, EC 2.3.1.179). Catalysed by 3-oxoacyl-[acyl-carrier-protein] synthase II: fabF.
Step 6: 3-Oxohexanoyl-[acp] <=> (3R)-3-Hydroxyhexanoyl-[acyl-carrier protein]. (3R)-3-Hydroxyhexanoyl-[acyl-carrier protein] + NADP+ <=> 3-Oxohexanoyl-[acp] + NADPH + H+ (R04953, EC 1.1.1.100). Catalysed by 3-oxoacyl-[acyl-carrier protein] reductase: HMJ29_08295, fabG, HMJ29_13925.
Step 7: (3R)-3-Hydroxyhexanoyl-[acyl-carrier protein] <=> trans-Hex-2-enoyl-[acp]. (3R)-3-Hydroxyhexanoyl-[acyl-carrier protein] <=> trans-Hex-2-enoyl-[acp] + H2O (R04954, EC 4.2.1.59). Catalysed by UDP-3-O-[3-hydroxymyristoyl] N-acetylglucosamine deacetylase / 3-hydroxyacyl-[acyl-carrier-protein] dehydratase: HMJ29_16555.
Step 8: trans-Hex-2-enoyl-[acp] <=> Hexanoyl-[acp]. Hexanoyl-[acp] + NAD+ <=> trans-Hex-2-enoyl-[acp] + NADH + H+ (R04955, EC 1.3.1.9). Catalysed by enoyl-[acyl-carrier protein] reductase I: HMJ29_11955. Alternatively: Hexanoyl-[acp] + NADP+ <=> trans-Hex-2-enoyl-[acp] + NADPH + H+ (R04956, EC 1.3.1.10). Catalysed by enoyl-[acyl-carrier protein] reductase I: HMJ29_11955.
Step 9: Hexanoyl-[acp] + Malonyl-[acyl-carrier protein] <=> 3-Oxooctanoyl-[acp]. Hexanoyl-[acp] + Malonyl-[acyl-carrier protein] <=> 3-Oxooctanoyl-[acp] + CO2 + Acyl-carrier protein (R04957, EC 2.3.1.179). Catalysed by 3-oxoacyl-[acyl-carrier-protein] synthase II: fabF.
Step 10: 3-Oxooctanoyl-[acp] <=> (3R)-3-Hydroxyoctanoyl-[acyl-carrier protein]. (3R)-3-Hydroxyoctanoyl-[acyl-carrier protein] + NADP+ <=> 3-Oxooctanoyl-[acp] + NADPH + H+ (R04536, EC 1.1.1.100). Catalysed by 3-oxoacyl-[acyl-carrier protein] reductase: HMJ29_08295, fabG, HMJ29_13925.
Step 11: (3R)-3-Hydroxyoctanoyl-[acyl-carrier protein] <=> trans-Oct-2-enoyl-[acp]. (3R)-3-Hydroxyoctanoyl-[acyl-carrier protein] <=> trans-Oct-2-enoyl-[acp] + H2O (R04537, EC 4.2.1.59). Catalysed by UDP-3-O-[3-hydroxymyristoyl] N-acetylglucosamine deacetylase / 3-hydroxyacyl-[acyl-carrier-protein] dehydratase: HMJ29_16555.
Step 12: trans-Oct-2-enoyl-[acp] <=> Octanoyl-[acp]. Octanoyl-[acp] + NAD+ <=> trans-Oct-2-enoyl-[acp] + NADH + H+ (R04958, EC 1.3.1.9). Catalysed by enoyl-[acyl-carrier protein] reductase I: HMJ29_11955. Alternatively: Octanoyl-[acp] + NADP+ <=> trans-Oct-2-enoyl-[acp] + NADPH + H+ (R04959, EC 1.3.1.10). Catalysed by enoyl-[acyl-carrier protein] reductase I: HMJ29_11955.
Step 13: Octanoyl-[acp] + Malonyl-[acyl-carrier protein] <=> 3-Oxodecanoyl-[acp]. Octanoyl-[acp] + Malonyl-[acyl-carrier protein] <=> 3-Oxodecanoyl-[acp] + CO2 + Acyl-carrier protein (R04960, EC 2.3.1.179). Catalysed by 3-oxoacyl-[acyl-carrier-protein] synthase II: fabF.
Step 14: 3-Oxodecanoyl-[acp] <=> (3R)-3-Hydroxydecanoyl-[acyl-carrier protein]. (3R)-3-Hydroxydecanoyl-[acyl-carrier protein] + NADP+ <=> 3-Oxodecanoyl-[acp] + NADPH (R04534, EC 1.1.1.100). Catalysed by 3-oxoacyl-[acyl-carrier protein] reductase: HMJ29_08295, fabG, HMJ29_13925.
Step 15: (3R)-3-Hydroxydecanoyl-[acyl-carrier protein] <=> trans-Dec-2-enoyl-[acp]. (3R)-3-Hydroxydecanoyl-[acyl-carrier protein] <=> trans-Dec-2-enoyl-[acp] + H2O (R04535, EC 4.2.1.59). Catalysed by UDP-3-O-[3-hydroxymyristoyl] N-acetylglucosamine deacetylase / 3-hydroxyacyl-[acyl-carrier-protein] dehydratase: HMJ29_16555.
Step 16: trans-Dec-2-enoyl-[acp] <=> Decanoyl-[acp]. Decanoyl-[acp] + NAD+ <=> trans-Dec-2-enoyl-[acp] + NADH + H+ (R04961, EC 1.3.1.9). Catalysed by enoyl-[acyl-carrier protein] reductase I: HMJ29_11955. Alternatively: Decanoyl-[acp] + NADP+ <=> trans-Dec-2-enoyl-[acp] + NADPH + H+ (R04962, EC 1.3.1.10). Catalysed by enoyl-[acyl-carrier protein] reductase I: HMJ29_11955.
Step 17: Decanoyl-[acp] + Malonyl-[acyl-carrier protein] <=> 3-Oxododecanoyl-[acp]. Decanoyl-[acp] + Malonyl-[acyl-carrier protein] <=> 3-Oxododecanoyl-[acp] + CO2 + Acyl-carrier protein (R04963, EC 2.3.1.179). Catalysed by 3-oxoacyl-[acyl-carrier-protein] synthase II: fabF.
Step 18: 3-Oxododecanoyl-[acp] <=> (3R)-3-Hydroxydodecanoyl-[acyl-carrier protein]. (3R)-3-Hydroxydodecanoyl-[acyl-carrier protein] + NADP+ <=> 3-Oxododecanoyl-[acp] + NADPH + H+ (R04964, EC 1.1.1.100). Catalysed by 3-oxoacyl-[acyl-carrier protein] reductase: HMJ29_08295, fabG, HMJ29_13925.
Step 19: (3R)-3-Hydroxydodecanoyl-[acyl-carrier protein] <=> trans-Dodec-2-enoyl-[acp]. (3R)-3-Hydroxydodecanoyl-[acyl-carrier protein] <=> trans-Dodec-2-enoyl-[acp] + H2O (R04965, EC 4.2.1.59). Catalysed by UDP-3-O-[3-hydroxymyristoyl] N-acetylglucosamine deacetylase / 3-hydroxyacyl-[acyl-carrier-protein] dehydratase: HMJ29_16555.
Step 20: trans-Dodec-2-enoyl-[acp] <=> Dodecanoyl-[acyl-carrier protein]. Dodecanoyl-[acyl-carrier protein] + NAD+ <=> trans-Dodec-2-enoyl-[acp] + NADH + H+ (R04724, EC 1.3.1.9). Catalysed by enoyl-[acyl-carrier protein] reductase I: HMJ29_11955. Alternatively: Dodecanoyl-[acyl-carrier protein] + NADP+ <=> trans-Dodec-2-enoyl-[acp] + NADPH + H+ (R04725, EC 1.3.1.10). Catalysed by enoyl-[acyl-carrier protein] reductase I: HMJ29_11955.
Step 21: Dodecanoyl-[acyl-carrier protein] + Malonyl-[acyl-carrier protein] <=> 3-Oxotetradecanoyl-[acp]. Dodecanoyl-[acyl-carrier protein] + Malonyl-[acyl-carrier protein] <=> 3-Oxotetradecanoyl-[acp] + CO2 + Acyl-carrier protein (R04726, EC 2.3.1.179). Catalysed by 3-oxoacyl-[acyl-carrier-protein] synthase II: fabF.
Step 22: 3-Oxotetradecanoyl-[acp] <=> (3R)-3-Hydroxytetradecanoyl-[acyl-carrier protein]. (3R)-3-Hydroxytetradecanoyl-[acyl-carrier protein] + NADP+ <=> 3-Oxotetradecanoyl-[acp] + NADPH + H+ (R04566, EC 1.1.1.100). Catalysed by 3-oxoacyl-[acyl-carrier protein] reductase: HMJ29_08295, fabG, HMJ29_13925.
Step 23: (3R)-3-Hydroxytetradecanoyl-[acyl-carrier protein] <=> trans-Tetradec-2-enoyl-[acp]. (3R)-3-Hydroxytetradecanoyl-[acyl-carrier protein] <=> trans-Tetradec-2-enoyl-[acp] + H2O (R04568, EC 4.2.1.59). Catalysed by UDP-3-O-[3-hydroxymyristoyl] N-acetylglucosamine deacetylase / 3-hydroxyacyl-[acyl-carrier-protein] dehydratase: HMJ29_16555.
Step 24: trans-Tetradec-2-enoyl-[acp] <=> Tetradecanoyl-[acp]. Tetradecanoyl-[acp] + NAD+ <=> trans-Tetradec-2-enoyl-[acp] + NADH + H+ (R04966, EC 1.3.1.9). Catalysed by enoyl-[acyl-carrier protein] reductase I: HMJ29_11955. Alternatively: Tetradecanoyl-[acp] + NADP+ <=> trans-Tetradec-2-enoyl-[acp] + NADPH + H+ (R04967, EC 1.3.1.10). Catalysed by enoyl-[acyl-carrier protein] reductase I: HMJ29_11955.
Step 25: Tetradecanoyl-[acp] + Malonyl-[acyl-carrier protein] <=> 3-Oxohexadecanoyl-[acp]. Tetradecanoyl-[acp] + Malonyl-[acyl-carrier protein] <=> 3-Oxohexadecanoyl-[acp] + CO2 + Acyl-carrier protein (R04968, EC 2.3.1.179). Catalysed by 3-oxoacyl-[acyl-carrier-protein] synthase II: fabF.
Step 26: 3-Oxohexadecanoyl-[acp] <=> (3R)-3-Hydroxypalmitoyl-[acyl-carrier protein]. (3R)-3-Hydroxypalmitoyl-[acyl-carrier protein] + NADP+ <=> 3-Oxohexadecanoyl-[acp] + NADPH + H+ (R04543, EC 1.1.1.100). Catalysed by 3-oxoacyl-[acyl-carrier protein] reductase: HMJ29_08295, fabG, HMJ29_13925.
Step 27: (3R)-3-Hydroxypalmitoyl-[acyl-carrier protein] <=> trans-Hexadec-2-enoyl-[acp]. (3R)-3-Hydroxypalmitoyl-[acyl-carrier protein] <=> trans-Hexadec-2-enoyl-[acp] + H2O (R04544, EC 4.2.1.59). Catalysed by UDP-3-O-[3-hydroxymyristoyl] N-acetylglucosamine deacetylase / 3-hydroxyacyl-[acyl-carrier-protein] dehydratase: HMJ29_16555.
Step 28: trans-Hexadec-2-enoyl-[acp] <=> Hexadecanoyl-[acp]. Hexadecanoyl-[acp] + NAD+ <=> trans-Hexadec-2-enoyl-[acp] + NADH + H+ (R04969, EC 1.3.1.9). Catalysed by enoyl-[acyl-carrier protein] reductase I: HMJ29_11955. Alternatively: Hexadecanoyl-[acp] + NADP+ <=> trans-Hexadec-2-enoyl-[acp] + NADPH + H+ (R04970, EC 1.3.1.10). Catalysed by enoyl-[acyl-carrier protein] reductase I: HMJ29_11955.

Reaction sequence 2:
Step 1: Acetyl-CoA + Oxaloacetate <=> Citrate. Citrate + CoA <=> Acetyl-CoA + H2O + Oxaloacetate (R00351, EC 2.3.3.1). Catalysed by citrate synthase: HMJ29_17145.
Step 2: Citrate <=> Isocitrate. Citrate <=> cis-Aconitate + H2O (R01325, EC 4.2.1.3). Catalysed by aconitate hydratase A / 2-methylisocitrate dehydratase: HMJ29_13500. Then: Isocitrate <=> cis-Aconitate + H2O (R01900, EC 4.2.1.3). Catalysed by aconitate hydratase A / 2-methylisocitrate dehydratase: HMJ29_13500. Alternatively: Citrate <=> Isocitrate (R01324, EC 4.2.1.3). Catalysed by aconitate hydratase A / 2-methylisocitrate dehydratase: HMJ29_13500.
Step 3: Isocitrate <=> 2-Oxoglutarate. Isocitrate + NADP+ <=> Oxalosuccinate + NADPH + H+ (R01899, EC 1.1.1.42). Catalysed by isocitrate dehydrogenase: icd (HMJ29_10645). Then: Oxalosuccinate <=> 2-Oxoglutarate + CO2 (R00268, EC 1.1.1.42). Catalysed by isocitrate dehydrogenase: icd. Alternatively: Isocitrate + NADP+ <=> 2-Oxoglutarate + CO2 + NADPH + H+ (R00267, EC 1.1.1.42). Catalysed by isocitrate dehydrogenase: icd. Alternatively: Isocitrate + NAD+ <=> 2-Oxoglutarate + CO2 + NADH + H+ (R00709, EC 1.1.1.41). Catalysed by isocitrate dehydrogenase (NAD+): HMJ29_07985.
Step 4: 2-Oxoglutarate + Enzyme N6-(lipoyl)lysine => [Dihydrolipoyllysine-residue succinyltransferase] S-succinyldihydrolipoyllysine. 2-Oxoglutarate + Thiamin diphosphate <=> 3-Carboxy-1-hydroxypropyl-ThPP + CO2 (R00621, EC 1.2.4.2). Catalysed by 2-oxoglutarate dehydrogenase E1 component: HMJ29_05540. Then: 3-Carboxy-1-hydroxypropyl-ThPP + Enzyme N6-(lipoyl)lysine <=> [Dihydrolipoyllysine-residue succinyltransferase] S-succinyldihydrolipoyllysine + Thiamin diphosphate (R03316, EC 1.2.4.2). Catalysed by 2-oxoglutarate dehydrogenase E1 component: HMJ29_05540. Alternatively: 2-Oxoglutarate + Enzyme N6-(lipoyl)lysine <=> [Dihydrolipoyllysine-residue succinyltransferase] S-succinyldihydrolipoyllysine + CO2 (R01700, EC 1.2.4.2). Catalysed by 2-oxoglutarate dehydrogenase E1 component: HMJ29_05540.
Step 5: [Dihydrolipoyllysine-residue succinyltransferase] S-succinyldihydrolipoyllysine => Succinyl-CoA + Enzyme N6-(dihydrolipoyl)lysine. Succinyl-CoA + Enzyme N6-(dihydrolipoyl)lysine <=> CoA + [Dihydrolipoyllysine-residue succinyltransferase] S-succinyldihydrolipoyllysine (R02570, EC 2.3.1.61). Catalysed by 2-oxoglutarate dehydrogenase E2 component (dihydrolipoamide succinyltransferase): odhB (HMJ29_05535), HMJ29_16520.
Step 6: Enzyme N6-(dihydrolipoyl)lysine <=> Enzyme N6-(lipoyl)lysine. Enzyme N6-(dihydrolipoyl)lysine + NAD+ <=> Enzyme N6-(lipoyl)lysine + NADH + H+ (R07618, EC 1.8.1.4). Catalysed by dihydrolipoyl dehydrogenase: lpdA (HMJ29_05510), lpdA (HMJ29_12690).
Step 7: Succinyl-CoA <=> Succinate. ATP + Succinate + CoA <=> ADP + Orthophosphate + Succinyl-CoA (R00405, EC 6.2.1.5). Catalysed by succinyl-CoA synthetase alpha subunit: sucD (HMJ29_10760); succinyl-CoA synthetase beta subunit: sucC (HMJ29_13780).
Step 8: Succinate <=> Fumarate. Quinone + Succinate <=> Hydroquinone + Fumarate (R02164, EC 1.3.5.1). Catalysed by succinate dehydrogenase flavoprotein subunit: HMJ29_13440; succinate dehydrogenase iron-sulfur subunit: HMJ29_13435; succinate dehydrogenase cytochrome b subunit: HMJ29_13445.
Step 9: Fumarate <=> (S)-Malate. (S)-Malate <=> Fumarate + H2O (R01082, EC 4.2.1.2). Catalysed by fumarate hydratase, class II: fumC (HMJ29_07110).
Step 10: (S)-Malate <=> Oxaloacetate. (S)-Malate + NAD+ <=> Oxaloacetate + NADH + H+ (R00342, EC 1.1.1.37). Catalysed by malate dehydrogenase: mdh (HMJ29_11890).

Reaction sequence 3 (genes listed for only part of it):
Step 1: GTP <=> Formamidopyrimidine nucleoside triphosphate. GTP + H2O <=> Formamidopyrimidine nucleoside triphosphate (R00428, EC 3.5.4.16). Catalysed by GTP cyclohydrolase IA: folE (HMJ29_02590).
Step 2: Formamidopyrimidine nucleoside triphosphate <=> 2,5-Diaminopyrimidine nucleoside triphosphate. Formamidopyrimidine nucleoside triphosphate + H2O <=> 2,5-Diaminopyrimidine nucleoside triphosphate + Formate (R05046, EC 3.5.4.16). Catalysed by GTP cyclohydrolase IA: folE.
Step 3: 2,5-Diaminopyrimidine nucleoside triphosphate <=> 2,5-Diamino-6-(5'-triphosphoryl-3',4'-trihydroxy-2'-oxopentyl)-amino-4-oxopyrimidine (R05048, EC 3.5.4.16). Catalysed by GTP cyclohydrolase IA: folE.
Step 4: 2,5-Diamino-6-(5'-triphosphoryl-3',4'-trihydroxy-2'-oxopentyl)-amino-4-oxopyrimidine <=> 7,8-Dihydroneopterin 3'-triphosphate. 7,8-Dihydroneopterin 3'-triphosphate + H2O <=> 2,5-Diamino-6-(5'-triphosphoryl-3',4'-trihydroxy-2'-oxopentyl)-amino-4-oxopyrimidine (R04639, EC 3.5.4.16). Catalysed by GTP cyclohydrolase IA: folE.
Step 5: 7,8-Dihydroneopterin 3'-triphosphate <=> Dihydroneopterin phosphate. Reaction R04638. No gene is listed for this step.
Step 6: Dihydroneopterin phosphate <=> 7,8-Dihydroneopterin. Reaction R04621. No gene is listed for this step.
* Alternative to steps 5-6: 7,8-Dihydroneopterin 3'-triphosphate <=> 7,8-Dihydroneopterin. 7,8-Dihydroneopterin 3'-triphosphate + 3 H2O <=> 7,8-Dihydroneopterin + 3 Orthophosphate (R04620, EC 3.1.3.1). Catalysed by alkaline phosphatase D: HMJ29_01250.
Step 7: 7,8-Dihydroneopterin <=> 6-(Hydroxymethyl)-7,8-dihydropterin. 7,8-Dihydroneopterin <=> Glycolaldehyde + 6-(Hydroxymethyl)-7,8-dihydropterin (R03504, EC 4.1.2.25). Catalysed by 7,8-dihydroneopterin aldolase/epimerase/oxygenase: folB (HMJ29_02445).
Step 8: 6-(Hydroxymethyl)-7,8-dihydropterin <=> 6-Hydroxymethyl-7,8-dihydropterin diphosphate. ATP + 6-(Hydroxymethyl)-7,8-dihydropterin <=> AMP + 6-Hydroxymethyl-7,8-dihydropterin diphosphate (R03503, EC 2.7.6.3). Catalysed by 2-amino-4-hydroxy-6-hydroxymethyldihydropteridine diphosphokinase: folK (HMJ29_13465).
Step 9: From the product of step 7: 6-(Hydroxymethyl)-7,8-dihydropterin <=> Dihydropteroate. 6-(Hydroxymethyl)-7,8-dihydropterin + 4-Aminobenzoate <=> Dihydropteroate + H2O (R03066, EC 2.5.1.15). Catalysed by dihydropteroate synthase: folP (HMJ29_05760).
Step 10: From the product of step 8: 6-Hydroxymethyl-7,8-dihydropterin diphosphate <=> Dihydropteroate. 6-Hydroxymethyl-7,8-dihydropterin diphosphate + 4-Aminobenzoate <=> Diphosphate + Dihydropteroate (R03067, EC 2.5.1.15). Catalysed by dihydropteroate synthase: folP.
Step 11: Dihydropteroate <=> Dihydrofolate. ATP + Dihydropteroate + L-Glutamate <=> ADP + Orthophosphate + Dihydrofolate (R02237, EC 6.3.2.12, 6.3.2.17). Catalysed by dihydrofolate synthase / folylpolyglutamate synthase: HMJ29_17500.
Step 12: Dihydrofolate <=> Tetrahydrofolate. Tetrahydrofolate + NAD+ <=> Dihydrofolate + NADH + H+ (R00936, EC 1.5.1.3). Catalysed by dihydrofolate reductase: HMJ29_20255. Alternatively: Tetrahydrofolate + NADP+ <=> Dihydrofolate + NADPH + H+ (R00939, EC 1.5.1.3). Catalysed by dihydrofolate reductase: HMJ29_20255.

Reaction sequence 4:
Step 1: beta-D-Glucose 6-phosphate <=> D-Glucono-1,5-lactone 6-phosphate. beta-D-Glucose 6-phosphate + NADP+ <=> D-Glucono-1,5-lactone 6-phosphate + NADPH + H+ (R02736, EC 1.1.1.363, 1.1.1.49). Catalysed by glucose-6-phosphate 1-dehydrogenase: zwf (HMJ29_18380). Alternatively: beta-D-Glucose 6-phosphate + NAD+ <=> D-Glucono-1,5-lactone 6-phosphate + NADH + H+ (R10907, EC 1.1.1.363). Catalysed by glucose-6-phosphate 1-dehydrogenase: zwf.
Step 2: D-Glucono-1,5-lactone 6-phosphate <=> 6-Phospho-D-gluconate. D-Glucono-1,5-lactone 6-phosphate + H2O <=> 6-Phospho-D-gluconate (R02035, EC 3.1.1.31). Catalysed by 6-phosphogluconolactonase: pgl (HMJ29_18375); 6-phosphogluconolactonase: HMJ29_16005.
Step 3: 6-Phospho-D-gluconate <=> D-Ribulose 5-phosphate. 6-Phospho-D-gluconate + NADP+ <=> D-Ribulose 5-phosphate + CO2 + NADPH + H+ (R01528, EC 1.1.1.44). Catalysed by 6-phosphogluconate dehydrogenase: gndA (HMJ29_18385). Alternatively: 6-Phospho-D-gluconate + NAD+ <=> D-Ribulose 5-phosphate + CO2 + NADH + H+ (R10221, EC 1.1.1.343). Catalysed by 6-phosphogluconate dehydrogenase: gndA.
Step 4: D-Ribulose 5-phosphate <=> D-Xylulose 5-phosphate (R01529, EC 5.1.3.1). Catalysed by ribulose-phosphate 3-epimerase: rpe (HMJ29_17545).
Step 5: From the product of step 3: D-Ribulose 5-phosphate <=> D-Ribose 5-phosphate. D-Ribose 5-phosphate <=> D-Ribulose 5-phosphate (R01056, EC 5.3.1.6). Catalysed by ribose 5-phosphate isomerase A: rpiA (HMJ29_18370); ribose 5-phosphate isomerase B: rpiB (HMJ29_07290).
Step 6: D-Ribose 5-phosphate + D-Xylulose 5-phosphate <=> Sedoheptulose 7-phosphate + D-Glyceraldehyde 3-phosphate. Sedoheptulose 7-phosphate + D-Glyceraldehyde 3-phosphate <=> D-Ribose 5-phosphate + D-Xylulose 5-phosphate (R01641, EC 2.2.1.1). Catalysed by transketolase: tkt (HMJ29_15275), HMJ29_19635, HMJ29_19645.
Step 7: Sedoheptulose 7-phosphate + D-Glyceraldehyde 3-phosphate <=> D-Erythrose 4-phosphate + D-Fructose 6-phosphate (R08575, EC 2.2.1.2). Catalysed by transaldolase: fsa (HMJ29_15340); transaldolase / glucose-6-phosphate isomerase: HMJ29_19260.
Step 8: D-Erythrose 4-phosphate + D-Xylulose 5-phosphate <=> D-Fructose 6-phosphate + D-Glyceraldehyde 3-phosphate. D-Fructose 6-phosphate + D-Glyceraldehyde 3-phosphate <=> D-Erythrose 4-phosphate + D-Xylulose 5-phosphate (R01067, EC 2.2.1.1). Catalysed by transketolase: tkt, HMJ29_19635, HMJ29_19645.
Step 9: D-Fructose 6-phosphate <=> alpha-D-Glucose 6-phosphate. alpha-D-Glucose 6-phosphate <=> D-Fructose 6-phosphate (R13199, EC 5.3.1.9). Catalysed by transaldolase / glucose-6-phosphate isomerase: HMJ29_19260.
Step 10: alpha-D-Glucose 6-phosphate <=> beta-D-Glucose 6-phosphate (R02739, EC 5.3.1.9). Catalysed by transaldolase / glucose-6-phosphate isomerase: HMJ29_19260.

Reaction sequence 5:
Step 1: Pyruvate <=> (S)-2-Acetolactate. (S)-2-Acetolactate + CO2 <=> 2 Pyruvate (R00226, EC 2.2.1.6). Catalysed by acetolactate synthase I/II/III large subunit: ilvB (HMJ29_00605); acetolactate synthase I/III small subunit: ilvN (HMJ29_00610).
Step 2: (S)-2-Acetolactate <=> 3-Hydroxy-3-methyl-2-oxobutanoic acid (R05071, EC 1.1.1.86). Catalysed by ketol-acid reductoisomerase: ilvC (HMJ29_00615).
Step 3: 3-Hydroxy-3-methyl-2-oxobutanoic acid => (R)-2,3-Dihydroxy-3-methylbutanoate. (R)-2,3-Dihydroxy-3-methylbutanoate + NADP+ <=> 3-Hydroxy-3-methyl-2-oxobutanoic acid + NADPH + H+ (R04440, EC 1.1.1.86). Catalysed by ketol-acid reductoisomerase: ilvC.
* Alternative to steps 2-3: (S)-2-Acetolactate => (R)-2,3-Dihydroxy-3-methylbutanoate. (R)-2,3-Dihydroxy-3-methylbutanoate + NADP+ <=> (S)-2-Acetolactate + NADPH + H+ (R04439, EC 1.1.1.86). Catalysed by ketol-acid reductoisomerase: ilvC.
Step 4: (R)-2,3-Dihydroxy-3-methylbutanoate <=> 3-Methyl-2-oxobutanoic acid. (R)-2,3-Dihydroxy-3-methylbutanoate <=> 3-Methyl-2-oxobutanoic acid + H2O (R04441, EC 4.2.1.9). Catalysed by dihydroxy-acid dehydratase: ilvD (HMJ29_00600).
Step 5: 3-Methyl-2-oxobutanoic acid <=> L-Valine. L-Valine + 2-Oxoglutarate <=> 3-Methyl-2-oxobutanoic acid + L-Glutamate (R01214, EC 2.6.1.42). Catalysed by branched-chain amino acid aminotransferase: HMJ29_00595, HMJ29_02135, HMJ29_17960.
Step 6: New starting compound: 2-Oxobutanoate <=> (S)-2-Aceto-2-hydroxybutanoate. Pyruvate + 2-Oxobutanoate <=> (S)-2-Aceto-2-hydroxybutanoate + CO2 (R08648, EC 2.2.1.6). Catalysed by acetolactate synthase I/II/III large subunit: ilvB; acetolactate synthase I/III small subunit: ilvN.
Step 7: (S)-2-Aceto-2-hydroxybutanoate <=> (R)-3-Hydroxy-3-methyl-2-oxopentanoate (R05069, EC 1.1.1.86). Catalysed by ketol-acid reductoisomerase: ilvC.
Step 8: (R)-3-Hydroxy-3-methyl-2-oxopentanoate => (R)-2,3-Dihydroxy-3-methylpentanoate. (R)-2,3-Dihydroxy-3-methylpentanoate + NADP+ <=> (R)-3-Hydroxy-3-methyl-2-oxopentanoate + NADPH + H+ (R05068, EC 1.1.1.86). Catalysed by ketol-acid reductoisomerase: ilvC.
Step 9: (R)-2,3-Dihydroxy-3-methylpentanoate <=> (S)-3-Methyl-2-oxopentanoic acid. (R)-2,3-Dihydroxy-3-methylpentanoate <=> (S)-3-Methyl-2-oxopentanoic acid + H2O (R05070, EC 4.2.1.9). Catalysed by dihydroxy-acid dehydratase: ilvD.
Step 10: (S)-3-Methyl-2-oxopentanoic acid <=> L-Isoleucine. L-Isoleucine + 2-Oxoglutarate <=> (S)-3-Methyl-2-oxopentanoic acid + L-Glutamate (R02199, EC 2.6.1.42). Catalysed by branched-chain amino acid aminotransferase: HMJ29_00595, HMJ29_02135, HMJ29_17960.

Reaction sequence 6:
Step 1: 5-Phospho-alpha-D-ribose 1-diphosphate + L-Glutamine <=> 5-Phosphoribosylamine. 5-Phosphoribosylamine + Diphosphate + L-Glutamate <=> L-Glutamine + 5-Phospho-alpha-D-ribose 1-diphosphate + H2O (R01072, EC 2.4.2.14). Catalysed by amidophosphoribosyltransferase: purF (HMJ29_05205).
Step 2: 5-Phosphoribosylamine <=> 5'-Phosphoribosylglycinamide. ATP + 5-Phosphoribosylamine + Glycine <=> ADP + Orthophosphate + 5'-Phosphoribosylglycinamide (R04144, EC 6.3.4.13). Catalysed by phosphoribosylamine---glycine ligase: purD (HMJ29_05215).
Step 3: 5'-Phosphoribosylglycinamide <=> 5'-Phosphoribosyl-N-formylglycinamide. 10-Formyltetrahydrofolate + 5'-Phosphoribosylglycinamide <=> Tetrahydrofolate + 5'-Phosphoribosyl-N-formylglycinamide (R04325, EC 2.1.2.2). Catalysed by phosphoribosylglycinamide formyltransferase 1: purN (HMJ29_05210).
Step 4: 5'-Phosphoribosyl-N-formylglycinamide <=> 2-(Formamido)-N1-(5'-phosphoribosyl)acetamidine. ATP + 5'-Phosphoribosyl-N-formylglycinamide + L-Glutamine + H2O <=> ADP + Orthophosphate + 2-(Formamido)-N1-(5'-phosphoribosyl)acetamidine + L-Glutamate (R04463, EC 6.3.5.3). Catalysed by phosphoribosylformylglycinamidine synthase subunit PurQ / glutaminase: HMJ29_05230; phosphoribosylformylglycinamidine synthase subunit PurSL: HMJ29_05235.
Step 5: 2-(Formamido)-N1-(5'-phosphoribosyl)acetamidine <=> Aminoimidazole ribotide. ATP + 2-(Formamido)-N1-(5'-phosphoribosyl)acetamidine <=> ADP + Orthophosphate + Aminoimidazole ribotide (R04208, EC 6.3.3.1). Catalysed by phosphoribosylformylglycinamidine cyclo-ligase: HMJ29_05200.
Step 6: Aminoimidazole ribotide <=> 5-Carboxyamino-1-(5-phospho-D-ribosyl)imidazole. ATP + Aminoimidazole ribotide + HCO3- <=> ADP + Orthophosphate + 5-Carboxyamino-1-(5-phospho-D-ribosyl)imidazole (R07404, EC 6.3.4.18). Catalysed by 5-(carboxyamino)imidazole ribonucleotide synthase: HMJ29_18220.
Step 7: 5-Carboxyamino-1-(5-phospho-D-ribosyl)imidazole <=> 1-(5-Phospho-D-ribosyl)-5-amino-4-imidazolecarboxylate (R07405, EC 5.4.99.18). Catalysed by 5-(carboxyamino)imidazole ribonucleotide mutase: purE (HMJ29_12600), purE (HMJ29_18215).
Step 8: 1-(5-Phospho-D-ribosyl)-5-amino-4-imidazolecarboxylate <=> 1-(5'-Phosphoribosyl)-5-amino-4-(N-succinocarboxamide)-imidazole. ATP + 1-(5-Phospho-D-ribosyl)-5-amino-4-imidazolecarboxylate + L-Aspartate <=> ADP + Orthophosphate + 1-(5'-Phosphoribosyl)-5-amino-4-(N-succinocarboxamide)-imidazole (R04591, EC 6.3.2.6). Catalysed by phosphoribosylaminoimidazole-succinocarboxamide synthase: HMJ29_05225.
Step 9: 1-(5'-Phosphoribosyl)-5-amino-4-(N-succinocarboxamide)-imidazole <=> 1-(5'-Phosphoribosyl)-5-amino-4-imidazolecarboxamide. 1-(5'-Phosphoribosyl)-5-amino-4-(N-succinocarboxamide)-imidazole <=> Fumarate + 1-(5'-Phosphoribosyl)-5-amino-4-imidazolecarboxamide (R04559, EC 4.3.2.2). Catalysed by adenylosuccinate lyase: purB (HMJ29_01020).
Step 10: 1-(5'-Phosphoribosyl)-5-amino-4-imidazolecarboxamide <=> 1-(5'-Phosphoribosyl)-5-formamido-4-imidazolecarboxamide. 10-Formyltetrahydrofolate + 1-(5'-Phosphoribosyl)-5-amino-4-imidazolecarboxamide <=> Tetrahydrofolate + 1-(5'-Phosphoribosyl)-5-formamido-4-imidazolecarboxamide (R04560, EC 2.1.2.3). Catalysed by phosphoribosylaminoimidazolecarboxamide formyltransferase / IMP cyclohydrolase: purH (HMJ29_10030).
Step 11: 1-(5'-Phosphoribosyl)-5-formamido-4-imidazolecarboxamide <=> IMP. IMP + H2O <=> 1-(5'-Phosphoribosyl)-5-formamido-4-imidazolecarboxamide (R01127, EC 3.5.4.10). Catalysed by phosphoribosylaminoimidazolecarboxamide formyltransferase / IMP cyclohydrolase: purH.

Reaction sequence 7:
Step 1: L-Glutamate <=> L-Glutamyl-tRNA(Glu). tRNA(Glu) + L-Glutamate + ATP <=> L-Glutamyl-tRNA(Glu) + Diphosphate + AMP (R05578, EC 6.1.1.17). Catalysed by glutamyl-tRNA synthetase: HMJ29_07730.
Step 2: L-Glutamyl-tRNA(Glu) <=> (S)-4-Amino-5-oxopentanoate. L-Glutamyl-tRNA(Glu) + NADPH + H+ <=> (S)-4-Amino-5-oxopentanoate + tRNA(Glu) + NADP+ (R04109, EC 1.2.1.70). Catalysed by glutamyl-tRNA reductase: HMJ29_08070.
Step 3: (S)-4-Amino-5-oxopentanoate <=> 5-Aminolevulinate. 5-Aminolevulinate <=> (S)-4-Amino-5-oxopentanoate (R02272, EC 5.4.3.8). Catalysed by glutamate-1-semialdehyde 2,1-aminomutase: hemL (HMJ29_15110).
Step 4: 5-Aminolevulinate <=> Porphobilinogen. 2 5-Aminolevulinate <=> Porphobilinogen + 2 H2O (R00036, EC 4.2.1.24). Catalysed by porphobilinogen synthase: hemB (HMJ29_05940).
Step 5: Porphobilinogen <=> Hydroxymethylbilane. 4 Porphobilinogen + H2O <=> Hydroxymethylbilane + 4 Ammonia (R00084, EC 2.5.1.61). Catalysed by hydroxymethylbilane synthase: hemC (HMJ29_03230).
Step 6: Hydroxymethylbilane <=> Uroporphyrinogen III. Hydroxymethylbilane <=> Uroporphyrinogen III + H2O (R03165, EC 4.2.1.75). Catalysed by uroporphyrinogen-III synthase: HMJ29_09020.
Step 7: Uroporphyrinogen III <=> Coproporphyrinogen III. Uroporphyrinogen III <=> Coproporphyrinogen III + 4 CO2 (R03197, EC 4.1.1.37). Catalysed by uroporphyrinogen decarboxylase: hemE (HMJ29_12590).
Step 8: Coproporphyrinogen III <=> Protoporphyrinogen IX. Coproporphyrinogen III + Oxygen <=> Protoporphyrinogen IX + 2 CO2 + 2 H2O (R03220, EC 1.3.3.3). Catalysed by coproporphyrinogen III oxidase: hemF (HMJ29_17875).
Step 9: Protoporphyrinogen IX <=> Protoporphyrin. Protoporphyrinogen IX + 3 Oxygen <=> Protoporphyrin + 3 Hydrogen peroxide (R03222, EC 1.3.3.4). Catalysed by protoporphyrinogen/coproporphyrinogen III oxidase: hemG (HMJ29_01000).
Step 10: Protoporphyrin <=> Heme. Protoporphyrin + Fe2+ <=> Heme + 2 H+ (R00310, EC 4.98.1.1). Catalysed by protoporphyrin/coproporphyrin ferrochelatase: hemH (HMJ29_09490).

Reaction sequence 8:
Step 1: L-Aspartate <=> 4-Phospho-L-aspartate. ATP + L-Aspartate <=> ADP + 4-Phospho-L-aspartate (R00480, EC 2.7.2.4). Catalysed by aspartate kinase: HMJ29_14130; bifunctional aspartokinase / homoserine dehydrogenase 1: thrA (HMJ29_07005).
Step 2: 4-Phospho-L-aspartate <=> L-Aspartate 4-semialdehyde. L-Aspartate 4-semialdehyde + Orthophosphate + NADP+ <=> 4-Phospho-L-aspartate + NADPH + H+ (R02291, EC 1.2.1.11). Catalysed by aspartate-semialdehyde dehydrogenase: HMJ29_04525.
Step 3: L-Aspartate 4-semialdehyde <=> (2S,4S)-4-Hydroxy-2,3,4,5-tetrahydrodipicolinate. L-Aspartate 4-semialdehyde + Pyruvate <=> (2S,4S)-4-Hydroxy-2,3,4,5-tetrahydrodipicolinate + H2O (R10147, EC 4.3.3.7). Catalysed by 4-hydroxy-tetrahydrodipicolinate synthase: HMJ29_16855.
Step 4: (2S,4S)-4-Hydroxy-2,3,4,5-tetrahydrodipicolinate <=> 2,3,4,5-Tetrahydrodipicolinate. 2,3,4,5-Tetrahydrodipicolinate + NAD+ + H2O <=> (2S,4S)-4-Hydroxy-2,3,4,5-tetrahydrodipicolinate + NADH + H+ (R04198, EC 1.17.1.8). Catalysed by 4-hydroxy-tetrahydrodipicolinate reductase: dapB (HMJ29_01630). Alternatively: 2,3,4,5-Tetrahydrodipicolinate + NADP+ + H2O <=> (2S,4S)-4-Hydroxy-2,3,4,5-tetrahydrodipicolinate + NADPH + H+ (R04199, EC 1.17.1.8). Catalysed by 4-hydroxy-tetrahydrodipicolinate reductase: dapB.
Step 5: 2,3,4,5-Tetrahydrodipicolinate <=> LL-2,6-Diaminoheptanedioate. LL-2,6-Diaminoheptanedioate + 2-Oxoglutarate <=> 2,3,4,5-Tetrahydrodipicolinate + L-Glutamate + H2O (R07613, EC 2.6.1.83). Catalysed by LL-diaminopimelate aminotransferase: HMJ29_07150.
Step 6: LL-2,6-Diaminoheptanedioate <=> meso-2,6-Diaminoheptanedioate (R02735, EC 5.1.1.7). Catalysed by diaminopimelate epimerase: HMJ29_03795.
Step 7: meso-2,6-Diaminoheptanedioate <=> L-Lysine. meso-2,6-Diaminoheptanedioate <=> L-Lysine + CO2 (R00451, EC 4.1.1.20). Catalysed by diaminopimelate decarboxylase: lysA (HMJ29_14125).

Reaction sequence 9:
Step 1: ADP <=> dADP. dADP + Thioredoxin disulfide + H2O <=> Thioredoxin + ADP (R02017, EC 1.17.4.1). Catalysed by ribonucleoside-diphosphate reductase alpha chain: HMJ29_06695; ribonucleoside-diphosphate reductase beta chain: HMJ29_06685.
Step 2: dADP <=> dATP. ATP + dADP <=> ADP + dATP (R01137, EC 2.7.4.6). Catalysed by nucleoside-diphosphate kinase: HMJ29_10120.
Step 3: New starting compound: GDP <=> dGDP. dGDP + Thioredoxin disulfide + H2O <=> GDP + Thioredoxin (R02019, EC 1.17.4.1). Catalysed by ribonucleoside-diphosphate reductase alpha chain: HMJ29_06695; ribonucleoside-diphosphate reductase beta chain: HMJ29_06685.

This pathway is Metabolic pathways - Hymenobacter taeanensis.
KEGG pathway hts01100
Class: Pathway map
